One subsystem of Lactobacillus vini DSM 20605 (Tjmoutinho/Lactobacillus), a genome-scale metabolic model of Liquorilactobacillus vini DSM 20605: 9 reactions and 16 genes.
The model file names no subsystems; reactions are grouped by the subsystem or pathway that their identifiers have in BiGG, VMH, KEGG or MetaCyc, so a group may be only a fragment of its pathway.

reaction | equation | compartment | EC | gene rule | PMID
(R)-Lactate:ferricytochrome-c 2-oxidoreductase | 2 Cytochrome c3+ + D-Lactate <=> Pyruvate + 2 H+ + 2 Cytochrome c2+ | cytosol | 1.1.2.4 | 1133569_._4_._peg_._1181 or 1133569_._4_._peg_._1435 or 1133569_._4_._peg_._719 or 1133569_._4_._peg_._733 | -
Pyruvate:oxygen 2-oxidoreductase (phosphorylating) | O2 + Phosphate + Pyruvate + H+ => CO2 + H2O2 + Acetylphosphate | cytosol | 1.2.3.3 | 1133569_._4_._peg_._1215 | -
diphosphate:acetate phosphotransferase | PPi + Acetate <=> Phosphate + Acetylphosphate | cytosol | 2.7.2.12 | 1133569_._4_._peg_._422 | -
ATP:pyruvate,water phosphotransferase | H2O + ATP + Pyruvate => Phosphate + AMP + Phosphoenolpyruvate + 3 H+ | cytosol | 2.7.9.2 | 1133569_._4_._peg_._1361 | -
(R)-Lactate:NAD+ oxidoreductase | NAD + D-Lactate <=> NADH + Pyruvate + H+ | cytosol | 1.1.1.28 | (1133569_._4_._peg_._1181 or 1133569_._4_._peg_._1435 or 1133569_._4_._peg_._719 or 1133569_._4_._peg_._733) or (1133569_._4_._peg_._1181 or 1133569_._4_._peg_._1435 or 1133569_._4_._peg_._719 or 1133569_._4_._peg_._733) | -
(S)-Lactate:ferricytochrome-c 2-oxidoreductase | 2 Cytochrome c3+ + L-Lactate <=> Pyruvate + 2 H+ + 2 Cytochrome c2+ | cytosol | 1.1.2.3 | 1133569_._4_._peg_._1007 or 1133569_._4_._peg_._1180 or 1133569_._4_._peg_._1735 or 1133569_._4_._peg_._2214 | -
oxaloacetate carboxy-lyase (pyruvate-forming) | Oxaloacetate + H+ => CO2 + Pyruvate | cytosol | 1.1.1.38, 1.1.1.40, 4.1.1.112 | 1133569_._4_._peg_._2334 | -
(S)-malate:NAD+ oxidoreductase (decarboxylating) | NAD + L-Malate => NADH + CO2 + Pyruvate | cytosol | 1.1.1.38, 1.1.1.39 | 1133569_._4_._peg_._1985 or 1133569_._4_._peg_._353 or 1133569_._4_._peg_._541 | -
(S)-lactate acetaldehyde-lyase (formate-forming) | L-Lactate <=> Formate + Acetaldehyde | cytosol | 4.1.2.36 | 1133569_._4_._peg_._594 | -

Subsystem: Pyruvate metabolism